Pyruvate metabolism in Bifidobacterium dentium JCVIHMP022
Subsystem of AGORA2 Bifidobacterium dentium JCVIHMP022, a genome-scale metabolic model of Bifidobacterium dentium JCVIHMP022, version 2.01. It holds 14 reactions and 25 genes.

1. acetaldehyde dehydrogenase (acetylating), EC 1.2.1.10
   Acetaldehyde + CoA + NAD+ ⇌ Acetyl-CoA + H+ + NADH  (cytosol)
   Genes: HMPREF9003_RS11010

2. Acetyl-CoA:carbon-dioxide ligase (ADP-forming), EC 6.4.1.2
   Acetyl-CoA + Carboxybiotin-carboxyl-carrier protein → Holocarboxylase (biotin covalent bound to Lys residue of apoC) + Malonyl-CoA  (cytosol)
   Genes: HMPREF9003_RS10670 and HMPREF9003_RS10670

3. phosphotransacetylase, EC 2.3.1.8
   Acetyl-CoA + phosphate ⇌ Acetyl phosphate + CoA  (cytosol)
   Genes: WP_003841928.1 or HMPREF9003_RS02670

4. acetate kinase, EC 2.7.2.1
   Acetate + ATP ⇌ Acetyl phosphate + ADP  (cytosol)
   Genes: WP_003843955.1 or HMPREF9003_RS02675

5. (R)-Acetoin racemase
   (R)-Acetoin ⇌ (S)-Acetoin  (cytosol)
   Genes: WP_034255675.1 or HMPREF9003_RS00685 or WP_003841245.1 or HMPREF9003_RS07220 or HMPREF9003_RS10215 or WP_003841089.1

6. 2-Oxogluterate synthase, EC 1.2.4.2, 1.8.1.4, 2.3.1.61
   CO2 + NADH + Succinyl-CoA → 2-Oxoglutarate + CoA + NAD+  (cytosol)
   Genes: HMPREF9003_RS01135

7. alcohol dehydrogenase (glycerol), EC 1.1.1.1
   D-Glyceraldehyde + H+ + NADH ⇌ Glycerol + NAD+  (cytosol)
   Genes: HMPREF9003_RS01380 or WP_003839768.1 or HMPREF9003_RS11010 or WP_003837381.1

8. Lactaldehyde reductase (glycolaldehyde)
   glycolaldehyde + H+ + NADH ⇌ 1,2-Ethanediol + NAD+  (cytosol)
   Genes: WP_003842562.1 or HMPREF9003_RS09585

9. L-Lactate dehydrogenase, irreversible
   2 Ferricytochrome c + L-lactate → 2 Ferrocytochrome C + 2 H+ + Pyruvate  (cytosol)
   Genes: WP_003839412.1 or HMPREF9003_RS08415

10. pyruvate formate lyase, EC 2.3.1.54
   CoA + Pyruvate → Acetyl-CoA + Formate  (cytosol)
   Genes: HMPREF9003_RS03575 or HMPREF9003_RS03580

11. L-Lactate dehydrogenase (ubiquinone), EC 1.1.2.3
   L-lactate + Ubiquinone-8 → Pyruvate + Ubiquinol-8  (cytosol)
   Genes: WP_003839412.1 or HMPREF9003_RS08415

12. L-Lactate dehydrogenase (menaquinone), EC 1.1.2.3
   L-lactate + Menaquinone 8 → Menaquinol 8 + Pyruvate  (cytosol)
   Genes: HMPREF9003_RS08415 or WP_003839412.1

13. Malic Enzyme (NADP), EC 1.1.1.40
   L-malate + NADP+ → CO2 + NADPH + Pyruvate  (cytosol)
   Genes: WP_003841783.1

14. phosphoenolpyruvate carboxylase, EC 4.1.1.31
   CO2 + H2O + Phosphoenolpyruvate → H+ + Oxaloacetate + phosphate  (cytosol)
   Genes: HMPREF9003_RS06045 or WP_003843006.1

Genes: HMPREF9003_RS11010, HMPREF9003_RS10670, WP_003843955.1, HMPREF9003_RS02675, WP_034255675.1, HMPREF9003_RS00685, WP_003841245.1, HMPREF9003_RS07220, HMPREF9003_RS10215, WP_003841089.1, HMPREF9003_RS01135, HMPREF9003_RS01380, WP_003839768.1, WP_003837381.1, WP_003842562.1, HMPREF9003_RS09585, WP_003839412.1, HMPREF9003_RS08415, WP_003841783.1, HMPREF9003_RS03575, HMPREF9003_RS03580, HMPREF9003_RS06045, WP_003843006.1, WP_003841928.1, HMPREF9003_RS02670